# Glycolysis / Gluconeogenesis - Streptococcus agalactiae SA20
KEGG pathway sags00010
Organism: Streptococcus agalactiae SA20 (Prokaryotes > Bacteria > Bacilli > Streptococcus)
Derived from the reference map by orthology, which does not show that the pathway is active here.
Class: Metabolism > Carbohydrate metabolism

Glycolysis is the process of converting glucose into pyruvate and generating small amounts of ATP (energy) and NADH (reducing power). It is a central pathway that produces important precursor metabolites: six-carbon compounds of glucose-6P and fructose-6P and three-carbon compounds of glycerone-P, glyceraldehyde-3P, glycerate-3P, phosphoenolpyruvate, and pyruvate. Acetyl-CoA, another important precursor metabolite, is produced by oxidative decarboxylation of pyruvate. When the enzyme genes of this pathway are examined in completely sequenced genomes, the reaction steps of three-carbon compounds from glycerone-P to pyruvate form a conserved core module, which is found in almost all organisms and which sometimes contains operon structures in bacterial genomes. Gluconeogenesis is a synthesis pathway of glucose from noncarbohydrate precursors. It is essentially a reversal of glycolysis with minor variations of alternative paths.

Glycolysis, core module involving three-carbon compounds (module M00002, complete in this genome):
1. Glycerone phosphate <=> D-Glyceraldehyde 3-phosphate. D-Glyceraldehyde 3-phosphate <=> Glycerone phosphate (R01015, EC 5.3.1.1). Catalysed by triosephosphate isomerase (TIM): tpiA (SaSA20_0638).
2. D-Glyceraldehyde 3-phosphate <=> 3-Phospho-D-glyceroyl phosphate. D-Glyceraldehyde 3-phosphate + Orthophosphate + NAD+ <=> 3-Phospho-D-glyceroyl phosphate + NADH + H+ (R01061, EC 1.2.1.12). Catalysed by glyceraldehyde 3-phosphate dehydrogenase (phosphorylating): gap (SaSA20_1475).
3. 3-Phospho-D-glyceroyl phosphate <=> 3-Phospho-D-glycerate. ATP + 3-Phospho-D-glycerate <=> ADP + 3-Phospho-D-glyceroyl phosphate (R01512, EC 2.7.2.3). Catalysed by phosphoglycerate kinase: pgk (SaSA20_1473).
4. 3-Phospho-D-glycerate <=> 2-Phospho-D-glycerate. 2-Phospho-D-glycerate <=> 3-Phospho-D-glycerate (R01518, EC 5.4.2.11). Catalysed by 2,3-bisphosphoglycerate-dependent phosphoglycerate mutase: gpmA (SaSA20_0639).
5. 2-Phospho-D-glycerate <=> Phosphoenolpyruvate. 2-Phospho-D-glycerate <=> Phosphoenolpyruvate + H2O (R00658, EC 4.2.1.11). Catalysed by enolase 1/2/3: eno (SaSA20_0534).
6. Phosphoenolpyruvate => Pyruvate. ATP + Pyruvate <=> ADP + Phosphoenolpyruvate (R00200, EC 2.7.1.40). Catalysed by pyruvate kinase: SaSA20_0790.

Pyruvate oxidation, pyruvate => acetyl-CoA (module M00307, complete in this genome):
1. Pyruvate + Thiamin diphosphate => 2-(alpha-Hydroxyethyl)thiamine diphosphate. Pyruvate + Thiamin diphosphate <=> 2-(alpha-Hydroxyethyl)thiamine diphosphate + CO2 (R00014, EC 1.2.4.1). Catalysed by pyruvate dehydrogenase E1 component subunit alpha: SaSA20_0753; pyruvate dehydrogenase E1 component subunit beta: SaSA20_0754.
2. 2-(alpha-Hydroxyethyl)thiamine diphosphate + Enzyme N6-(lipoyl)lysine <=> [Dihydrolipoyllysine-residue acetyltransferase] S-acetyldihydrolipoyllysine + Thiamin diphosphate (R03270, EC 1.2.4.1). Catalysed by pyruvate dehydrogenase E1 component subunit alpha: SaSA20_0753; pyruvate dehydrogenase E1 component subunit beta: SaSA20_0754.
3. [Dihydrolipoyllysine-residue acetyltransferase] S-acetyldihydrolipoyllysine <=> Acetyl-CoA + Enzyme N6-(dihydrolipoyl)lysine. Acetyl-CoA + Enzyme N6-(dihydrolipoyl)lysine <=> CoA + [Dihydrolipoyllysine-residue acetyltransferase] S-acetyldihydrolipoyllysine (R02569, EC 2.3.1.12). Catalysed by pyruvate dehydrogenase E2 component (dihydrolipoyllysine-residue acetyltransferase): SaSA20_0755.
Alternative to steps 1-3: Pyruvate => Acetyl-CoA. Pyruvate + CoA + NAD+ <=> Acetyl-CoA + CO2 + NADH + H+ (R00209, EC 1.2.1.104). Catalysed by pyruvate dehydrogenase E1 component subunit alpha: SaSA20_0753; pyruvate dehydrogenase E1 component subunit beta: SaSA20_0754; dihydrolipoyl dehydrogenase: SaSA20_0756; pyruvate dehydrogenase E2 component (dihydrolipoyllysine-residue acetyltransferase): SaSA20_0755.
4. Enzyme N6-(dihydrolipoyl)lysine <=> Enzyme N6-(lipoyl)lysine. Enzyme N6-(dihydrolipoyl)lysine + NAD+ <=> Enzyme N6-(lipoyl)lysine + NADH + H+ (R07618, EC 1.8.1.4). Catalysed by dihydrolipoyl dehydrogenase: SaSA20_0756.

Glycolysis (Embden-Meyerhof pathway), glucose => pyruvate (module M00001, partly present):
1. alpha-D-Glucose => alpha-D-Glucose 6-phosphate. Reaction R01786 or R02189 or R09085. No gene is listed for this step.
2. alpha-D-Glucose 6-phosphate <=> D-Fructose 6-phosphate (R13199, EC 5.3.1.9). Catalysed by glucose-6-phosphate isomerase: pga (SaSA20_0368).
3. D-Fructose 6-phosphate => D-Fructose 1,6-bisphosphate. ATP + D-Fructose 6-phosphate <=> ADP + D-Fructose 1,6-bisphosphate (R00756, EC 2.7.1.11). Catalysed by 6-phosphofructokinase 1: pfkA (SaSA20_0789).
4. D-Fructose 1,6-bisphosphate <=> Glycerone phosphate + D-Glyceraldehyde 3-phosphate (R01068, EC 4.1.2.13). Catalysed by fructose-bisphosphate aldolase, class II: fba (SaSA20_0124).
5. Glycerone phosphate <=> D-Glyceraldehyde 3-phosphate. Reaction R01015 (tpiA), as in step 1 of module M00002.
6. D-Glyceraldehyde 3-phosphate <=> 3-Phospho-D-glyceroyl phosphate. Reaction R01061 (gap), as in step 2 of module M00002.
7. 3-Phospho-D-glyceroyl phosphate <=> 3-Phospho-D-glycerate. Reaction R01512 (pgk), as in step 3 of module M00002.
8. 3-Phospho-D-glycerate <=> 2-Phospho-D-glycerate. Reaction R01518 (gpmA), as in step 4 of module M00002.
9. 2-Phospho-D-glycerate <=> Phosphoenolpyruvate. Reaction R00658 (eno), as in step 5 of module M00002.
10. Phosphoenolpyruvate => Pyruvate. Reaction R00200 (SaSA20_0790), as in step 6 of module M00002.

Further reactions:
D-Fructose 1,6-bisphosphate => D-Fructose 6-phosphate. D-Fructose 1,6-bisphosphate + H2O <=> D-Fructose 6-phosphate + Orthophosphate (R00762, EC 3.1.3.11). Catalysed by fructose-1,6-bisphosphatase III: SaSA20_0501.
alpha-D-Glucose 6-phosphate <=> beta-D-Glucose 6-phosphate (R02739, EC 5.3.1.9). Catalysed by glucose-6-phosphate isomerase: pga.
alpha-D-Glucose 6-phosphate <=> beta-D-Fructose 6-phosphate (R02740, EC 5.3.1.9). Catalysed by glucose-6-phosphate isomerase: pga.
D-Glyceraldehyde 3-phosphate => 3-Phospho-D-glycerate. D-Glyceraldehyde 3-phosphate + NADP+ + H2O <=> 3-Phospho-D-glycerate + NADPH + H+ (R01058, EC 1.2.1.9). Catalysed by glyceraldehyde-3-phosphate dehydrogenase (NADP+): gapN (SaSA20_0697).
Pyruvate <=> Phosphoenolpyruvate. ATP + Pyruvate + Orthophosphate <=> AMP + Phosphoenolpyruvate + Diphosphate (R00206, EC 2.7.9.1). Catalysed by pyruvate, orthophosphate dikinase: SaSA20_1383.
(S)-Lactate <=> Pyruvate. (S)-Lactate + NAD+ <=> Pyruvate + NADH + H+ (R00703, EC 1.1.1.27). Catalysed by L-lactate dehydrogenase: ldh_2 (SaSA20_0806).
Ethanol <=> Acetaldehyde. Ethanol + NAD+ <=> Acetaldehyde + NADH + H+ (R00754, EC 1.1.1.1). Catalysed by acetaldehyde dehydrogenase / alcohol dehydrogenase: SaSA20_0053; alcohol dehydrogenase, propanol-preferring: adhP (SaSA20_0054).
D-Glucose 1-phosphate <=> alpha-D-Glucose 6-phosphate (R00959, EC 5.4.2.2). Catalysed by phosphoglucomutase: pgmA (SaSA20_0890), SaSA20_0478.
Salicin 6-phosphate => beta-D-Glucose 6-phosphate. Salicin 6-phosphate + H2O <=> Salicyl alcohol + beta-D-Glucose 6-phosphate (R05134, EC 3.2.1.86). Catalysed by 6-phospho-beta-glucosidase: ascB (SaSA20_0922), bglA (SaSA20_0665).
Arbutin 6-phosphate => beta-D-Glucose 6-phosphate. Arbutin 6-phosphate + H2O <=> Hydroquinone + beta-D-Glucose 6-phosphate (R05133, EC 3.2.1.86). Catalysed by 6-phospho-beta-glucosidase: ascB, bglA.

Modules complete in this genome:
Glycolysis, core module involving three-carbon compounds (M00002)
Pyruvate oxidation, pyruvate => acetyl-CoA (M00307)
